One subsystem of AGORA2 Escherichia coli KTE223, a genome-scale metabolic model of Escherichia coli KTE223, version 2.01: 38 reactions and 69 genes.

reaction | equation | compartment | EC | gene rule | PMID
6-phospho-beta-glucosidase | H2O + Salicin 6-phosphate -> 2-(Hydroxymethyl)phenol + D-Glucose 6-phosphate | cytosol | 3.2.1.86 | A17K_RS06230 or A17K_RS13115 or WP_000643258.1 or A17K_RS01490 or WP_001350137.1 or WP_000012597.1 or WP_000078752.1 | -
alpha-D-Glucose 6-phosphate ketol-isomerase | D-Glucose 6-phosphate <-> beta-D-glucose 6-phosphate | cytosol | 5.3.1.9 | A17K_RS22800 or WP_000789981.1 | -
beta-D-Glucose 6-phosphate ketol-isomerase | beta-D-glucose 6-phosphate <-> D-Fructose 6-phosphate | cytosol | 5.3.1.9 | WP_000789981.1 or A17K_RS22800 | -
Phosphofructokinase | ATP + D-Fructose 6-phosphate -> ADP + D-Fructose 1,6-bisphosphate + H+ | cytosol | 2.7.1.11 | 1181769.3.2374_23.peg or 1181769.3.4868_22.peg | -
Fructose-Bisphosphate Aldolase | D-Fructose 1,6-bisphosphate <-> Dihydroxyacetone phosphate + Glyceraldehyde 3-phosphate | cytosol | 4.1.2.13 | 1181769.3.2832_4.peg or 1181769.3.3636_5.peg or 1181769.3.4363_5.peg | -
Triose-Phosphate Isomerase | Dihydroxyacetone phosphate <-> Glyceraldehyde 3-phosphate | cytosol | 5.3.1.1 | 1181769.3.4871_45.peg | -
Glyceraldehyde-3-Phosphate Dehydrogenase | Glyceraldehyde 3-phosphate + NAD+ + phosphate <-> 3-Phospho-D-glyceroyl phosphate + H+ + NADH | cytosol | 1.2.1.12, 1.2.1.59 | 1181769.3.2049_11.peg | -
Acylphosphatase | 3-Phospho-D-glyceroyl phosphate + H2O -> 3-Phospho-D-glycerate + H+ + phosphate | cytosol | 3.6.1.7 | A17K_RS16200 | -
Phosphoglycerate Kinase | 3-Phospho-D-glycerate + ATP <-> 3-Phospho-D-glyceroyl phosphate + ADP | cytosol | 2.7.2.3 | 1181769.3.3637_30.peg | -
Diphosphoglyceromutase | 3-Phospho-D-glyceroyl phosphate <-> 2,3-bisphosphonato-D-glycerate(5-) + H+ | cytosol | 5.4.2.4 | A17K_RS10140 or A17K_RS10215 | -
Phosphoglycerate Mutase | D-Glycerate 2-phosphate <-> 3-Phospho-D-glycerate | cytosol | 5.4.2.1, 5.4.2.11, 5.4.2.12 | 1181769.3.1282_33.peg or 1181769.3.514_33.peg | -
Fructose-Bisphosphatase | D-Fructose 1,6-bisphosphate + H2O -> D-Fructose 6-phosphate + phosphate | cytosol | 3.1.3.11 | 1181769.3.302_8.peg or 1181769.3.3646_10.peg or 1181769.3.4877_10.peg | -
Glucose-6-Phosphate Isomerase | D-Glucose 6-phosphate <-> D-Fructose 6-phosphate | cytosol | 5.3.1.9 | 1181769.3.58_27.peg | -
phosphoglucomutase | beta D-Glucose 1-phosphate <-> beta-D-glucose 6-phosphate | cytosol | 5.4.2.2 | (WP_000775772.1 or A17K_RS13825) or (A17K_RS13825 or WP_000775772.1) | -
Phosphoglucomutase | D-Glucose 1-phosphate <-> D-Glucose 6-phosphate | cytosol | 5.4.2.2, 5.4.2.5, 5.4.2.8 | A17K_RS17440 or (WP_000775772.1 or A17K_RS13825) | -
Salicin 6 phosphate glucohydrolase | H2O + Salicin 6-phosphate -> 2-(Hydroxymethyl)phenol + beta-D-glucose 6-phosphate | cytosol | 3.2.1.86 | (A17K_RS13115 or A17K_RS06230 or WP_000643258.1 or A17K_RS01490 or WP_000078752.1 or WP_000012597.1 or WP_001350137.1) or (WP_000643258.1 or A17K_RS13115 or A17K_RS06230 or WP_000078752.1 or WP_001350137.1 or WP_000012597.1 or A17K_RS01490) | -
Arbutin 6-phosphate glucohydrolase | Arbutin 6-phosphate + H2O -> D-Glucose 6-phosphate + Hydroquinone | cytosol | 3.2.1.86 | A17K_RS06230 or A17K_RS13115 or WP_000643258.1 or A17K_RS01490 or WP_001350137.1 or WP_000012597.1 or WP_000078752.1 | -
Arbutin 6-phosphate glucohydrolase | Arbutin 6-phosphate + H2O -> beta-D-glucose 6-phosphate + Hydroquinone | cytosol | 3.2.1.86 | (A17K_RS13115 or A17K_RS06230 or WP_000643258.1 or A17K_RS01490 or WP_000078752.1 or WP_001350137.1 or WP_000012597.1) or (A17K_RS13115 or A17K_RS06230 or WP_000643258.1 or A17K_RS01490 or WP_000078752.1 or WP_001350137.1 or WP_000012597.1) | -
alpha-D-Hexose 1-phosphate 1,6-phosphomutase | alpha-D-Hexose 1-phosphate <-> alpha-D-Hexose 6-phosphate | cytosol | - | WP_000775772.1 or A17K_RS13825 | -
alcohol dehydrogenase (ethanol) | Ethanol + NAD+ <-> Acetaldehyde + H+ + NADH | cytosol | 1.1.1.1, 1.1.1.71 | (WP_000234746.1 or A17K_RS14195 or A17K_RS18910 or A17K_RS02235 or A17K_RS21510 or WP_000737369.1 or A17K_RS17500 or A17K_RS00525 or A17K_RS13300) or (A17K_RS02235 or A17K_RS21510 or A17K_RS18910 or A17K_RS14195 or WP_000234746.1 or A17K_RS00525 or A17K_RS13300 or A17K_RS17500 or WP_000737369.1) | -
Aldehyde Dehydrogenase (Acetaldehyde, NAD) | Acetaldehyde + H2O + NAD+ -> Acetate + 2 H+ + NADH | cytosol | 1.2.1.3, 1.2.1.5 | WP_000115964.1 or WP_000183973.1 or WP_001075697.1 or WP_000153502.1 | -
Acetyl Coenzyme A Synthetase | Acetate + ATP + CoA -> Acetyl-CoA + AMP + Diphosphate | cytosol | 6.2.1.1 | WP_000078223.1 or A17K_RS22505 | -
pyruvate dehydrogenase (dihydrolipoamide) reversible | S-Acetyldihydrolipoamide + CoA <-> Acetyl-CoA + dihydrolipoamide | cytosol | 2.3.1.12 | A17K_RS20135 | -
pyruvate dehydrogenase (dihydrolipoamide dehydrogenase) | dihydrolipoamide + NAD+ -> H+ + lipoamide + NADH | cytosol | 1.8.1.4 | A17K_RS20130 or A17K_RS22620 or A17K_RS20130 or A17K_RS19025 | -
aldehyde dehydrogenase D glyceraldehyde NAD | D-Glyceraldehyde + H2O + NAD+ -> D-glycerate + 2 H+ + NADH | cytosol | - | WP_000153502.1 or WP_001075697.1 or WP_000183973.1 or WP_000115964.1 | -
6-phospho-beta-glucosidase | 6-Phospho-beta-D-glucosyl-(1,4)-D-glucose + H2O -> D-Glucose 6-phosphate + D-glucose | cytosol | 3.2.1.86 | (WP_000078752.1 or WP_000012597.1 or WP_001350137.1 or A17K_RS01490 or WP_000643258.1 or A17K_RS13115 or A17K_RS06230) or (A17K_RS01490 or WP_000078752.1 or WP_000012597.1 or WP_001350137.1 or A17K_RS13115 or A17K_RS06230 or WP_000643258.1) | -
aldose 1-epimerase (glucose), reversible | beta D-glucose <-> D-glucose | cytosol | 5.1.3.3 | (A17K_RS00510 or A17K_RS17200) or A17K_RS17185 | -
Hexokinase (D-Glucose:ATP) | ATP + D-glucose -> ADP + D-Glucose 6-phosphate + H+ | cytosol | 2.7.1.1, 2.7.1.2 | WP_000170355.1 or A17K_RS08480 | -
Enolase | D-Glycerate 2-phosphate <-> H2O + Phosphoenolpyruvate | cytosol | 4.2.1.11 | 1181769.3.3478_3.peg | -
Pyruvate Kinase | ADP + H+ + Phosphoenolpyruvate -> ATP + Pyruvate | cytosol | 2.7.1.40 | 1181769.3.2325_36.peg or 1181769.3.2511_36.peg | -
L-Lactate Dehydrogenase | L-lactate + NAD+ <-> H+ + NADH + Pyruvate | cytosol | 1.1.1.27 | A17K_RS02155 or A17K_RS02155 | -
phosphoenolpyruvate synthase | ATP + H2O + Pyruvate -> AMP + 2 H+ + Phosphoenolpyruvate + phosphate | cytosol | 2.7.9.2 | WP_000069372.1 or A17K_RS12170 | -
fructose-1-phosphate kinase | ATP + D-Fructose 1-phosphate -> ADP + D-Fructose 1,6-bisphosphate + H+ | cytosol | 2.7.1.56 | ((A17K_RS09575 or WP_000091263.1) and unknown gene) or (A17K_RS17195 or WP_000053414.1) | -
Glucose-1-phosphatase, irreversible | D-Glucose 1-phosphate + H2O -> D-glucose + phosphate | cytosol | - | A17K_RS16075 | -
glucose-1-phosphate adenylyltransferase | ATP + D-Glucose 1-phosphate + H+ -> ADP alpha-D-glucoside(2-) + Diphosphate | cytosol | 2.7.7.27 | (A17K_RS03045 or WP_000253975.1) and unknown gene | -
ATPD-glucose 6-phosphotransferase | ATP + beta D-glucose -> ADP + beta-D-glucose 6-phosphate + H+ | cytosol | 2.7.1.1 | WP_000170355.1 or A17K_RS08480 | -
3-Phospho-D-erythronate hydro-lyase | 3-Phospho-D-erythronate <-> H2O + Phosphoenol-4-deoxy-3-tetrulosonate | cytosol | - | A17K_RS09025 or WP_001255606.1 | -
Phosphofructokinase | ATP + D-Tagatose 6-phosphate -> ADP + H+ + D-Tagatose 1,6-biphosphate | cytosol | 2.7.1.11 | ((A17K_RS09575 or WP_000091263.1) and unknown gene) or A17K_RS00345 or (A17K_RS17195 or WP_000053414.1) | -

Subsystem: Glycolysis/gluconeogenesis